Tyrosine metabolism in Streptococcus mutans 4SM1
Subsystem of AGORA2 Streptococcus mutans 4SM1, a genome-scale metabolic model of Streptococcus mutans 4SM1, version 2.01. It holds 5 reactions and 14 genes.

- 3,4-Dihydroxymandelaldehyde + H+ + NADH <=> 3,4-Dihydroxyphenylethyleneglycol + NAD+ in the cytosol. 3, 4-Dihydroxyphenylethyleneglycol:NAD+ Oxidoreductase (EC 1.1.1.1), encoded by SMU22_RS07745 or SMU22_RS03350.
- NAD+ + Prephenate => 3-(4-hydroxyphenyl)pyruvate + CO2 + NADH in the cytosol. prephenate dehydrogenase (EC 1.3.1.12), encoded by 857150.3.1532_15.peg.
- 2-Oxoglutarate + L-tyrosine <=> 3-(4-hydroxyphenyl)pyruvate + L-glutamate in the cytosol. Tyrosine Transaminase (EC 2.6.1.1, 2.6.1.5, 2.6.1.57, 2.6.1.9), encoded by 857150.3.1083_21.peg or 857150.3.1673_21.peg or 857150.3.1775_21.peg or 857150.3.198_20.peg or 857150.3.657_18.peg.
- NADP+ + Prephenate => 3-(4-hydroxyphenyl)pyruvate + CO2 + NADPH in the cytosol. PrephenateNADP+ oxidoreductase(decarboxylating) (EC 1.3.1.13), encoded by WP_002272689.1 or SMU22_RS01825.
- ATP + H+ + Protein tyrosine <=> Protein Tyrosine Phosphate + ADP in the cytosol. ATP:[protein]-L-tyrosine O-phosphotransferase (receptor-type), encoded by WP_002272418.1 or WP_002263236.1 or WP_032529034.1 or WP_002266153.1.